Model Exported from COBRA Toolbox (duartetorreserick/Genome-scale_metabolic_reconstruction): superpathway of acetyl-CoA biosynthesis
Organism: an organism or community that the file does not name
3 reactions and 14 genes.
The model file names no subsystems; reactions are grouped by the subsystem or pathway that their identifiers have in BiGG, VMH, KEGG or MetaCyc, so a group may be only a fragment of its pathway.

- CoA + a [pyruvate dehydrogenase E2 protein] N6-S-acetyldihydrolipoyl-L-lysine -> acetyl-CoA + a [pyruvate dehydrogenase E2 protein] N6-dihydrolipoyl-L-lysine in the cytosol. Dihydrolipoamide S-acetyltransferase (EC 2.3.1.12), encoded by G_PHVUL.010G134600 or G_PHVUL.003G035101 or G_PHVUL.007G026300 or G_PHVUL.007G090300 or G_PHVUL.007G106200. KEGG R02569.
- NAD+ + a [pyruvate dehydrogenase E2 protein] N6-dihydrolipoyl-L-lysine -> H+ + NADH + a [pyruvate dehydrogenase E2 protein] N6-lipoyl-L-lysine in the cytosol. RXN0-1132 (EC 1.8.1.4), encoded by G_PHVUL.009G254900 or G_PHVUL.003G112300 or G_PHVUL.003G118800.
- H+ + pyruvate + a [pyruvate dehydrogenase E2 protein] N6-lipoyl-L-lysine -> CO2 + a [pyruvate dehydrogenase E2 protein] N6-S-acetyldihydrolipoyl-L-lysine in the cytosol. RXN0-1134 (EC 1.2.4.1), encoded by G_PHVUL.002G077600 or G_PHVUL.006G165600 or G_PHVUL.008G000800 or G_PHVUL.009G257800 or G_PHVUL.003G056300 or G_PHVUL.010G119600. KEGG R01699.